EMBL GEMs Providencia sneebia DSM 19967: Transport, Outer Membrane Porin (part 2 of 2)
Organism: Providencia sneebia DSM 19967
237 reactions and 8 genes.
The model file names no subsystems; reactions are grouped by the subsystem or pathway that their identifiers have in BiGG, VMH, KEGG or MetaCyc, so a group may be only a fragment of its pathway.

117. L-glutamate transport via diffusion (extracellular to periplasm) (GLUtex)
   L-Glutamate [extracellular space] <-> L-Glutamate [periplasm]
   Genes: WP_043892667.1

118. Glyceraldehyde transport via diffusion (extracellular to periplasm) (GLYALDtex)
   D-Glyceraldehyde [extracellular space] <-> D-Glyceraldehyde [periplasm]
   Genes: WP_043892667.1

119. Glycine betaine transport via diffusion (extracellular to periplasm) (GLYBtex)
   Glycine betaine [extracellular space] <-> Glycine betaine [periplasm]
   Genes: WP_043892667.1

120. Glycerol-2-phosphate transport via diffusion (extracellular to periplasm) (GLYC2Ptex)
   Glycerol 2-phosphate [extracellular space] <-> Glycerol 2-phosphate [periplasm]
   Genes: WP_043892667.1

121. Glycerol-3-phosphate transport via diffusion (extracellular to periplasm) (GLYC3Ptex)
   Glycerol 3-phosphate [extracellular space] <-> Glycerol 3-phosphate [periplasm]
   Genes: WP_043892667.1

122. D-glycerate transport via diffusion (extracellular to periplasm) (GLYCAtex)
   (R)-Glycerate [extracellular space] <-> (R)-Glycerate [periplasm]
   Genes: WP_043892667.1

123. Glycolate transport via diffusion (extracellular to periplasm) (GLYCLTtex)
   Glycolate [extracellular space] <-> Glycolate [periplasm]
   Genes: WP_043892667.1

124. Glycerol transport via diffusion (extracellular to periplasm) (GLYCtex)
   Glycerol [extracellular space] <-> Glycerol [periplasm]
   Genes: WP_008915088.1 or WP_043892667.1

125. Glycine transport via diffusion (extracellular to periplasm) (GLYtex)
   Glycine [extracellular space] <-> Glycine [periplasm]
   Genes: WP_043892667.1

126. Guanosine transport via diffusion (extracellular to periplasm) (GSNtex)
   Guanosine [extracellular space] <-> Guanosine [periplasm]
   Genes: WP_043892667.1

127. Glutathione transport via diffusion (extracellular to periplasm) (GTHRDtex)
   Reduced glutathione [extracellular space] <-> Reduced glutathione [periplasm]
   Genes: WP_043892667.1

128. GTP transport via diffusion (extracellular to periplasm) (GTPtex)
   GTP [extracellular space] <-> GTP [periplasm]
   Genes: WP_043892667.1

129. Hydrogen peroxide transport via diffusion (external) (H2O2tex)
   Hydrogen peroxide [extracellular space] <-> Hydrogen peroxide [periplasm]
   Genes: WP_043892667.1

130. H2O transport via diffusion (extracellular to periplasm) (H2Otex)
   H2O [extracellular space] <-> H2O [periplasm]
   Genes: WP_008915259.1 or WP_043892667.1 (can also be spontaneous)

131. H2s transport via diffusion (extracellular to periplasm) (H2Stex)
   Hydrogen sulfide [extracellular space] <-> Hydrogen sulfide [periplasm]
   Genes: WP_043892667.1

132. Hydrogen transport via diffusion (extracellular to periplasm) (H2tex)
   H2 [extracellular space] <-> H2 [periplasm]
   Genes: WP_043892667.1

133. 3-hydroxycinnamic acid transport via diffusion (extracellular to periplasm) (HCINNMtex)
   3-hydroxycinnamic acid [extracellular space] <-> 3-hydroxycinnamic acid [periplasm]
   Genes: WP_043892667.1

134. Mercury (Hg+2) transport via diffusion (extracellular to periplasm) (HG2tex)
   Hg2+ [extracellular space] <-> Hg2+ [periplasm]
   Genes: WP_043892667.1

135. L-histidine transport via diffusion (extracellular to periplasm) (HIStex)
   L-Histidine [extracellular space] <-> L-Histidine [periplasm]
   Genes: WP_043892667.1

136. L-homoserine transport via diffusion (extracellular to periplasm) (HOMtex)
   L-Homoserine [extracellular space] <-> L-Homoserine [periplasm]
   Genes: WP_043892667.1

137. 3-(3-hydroxyphenyl)propionate transport via diffusion (extracellular to periplasm) (HPPPNtex)
   3-(3-hydroxy-phenyl)propionate [extracellular space] <-> 3-(3-hydroxy-phenyl)propionate [periplasm]
   Genes: WP_043892667.1

138. Proton transport via diffusion (extracellular to periplasm) (Htex)
   H+ [extracellular space] <-> H+ [periplasm]
   Genes: WP_043892667.1

139. Hexanoate transport via diffusion (extracellular to periplasm) (HXAtex)
   Hexanoate (n-C6:0) [extracellular space] <-> Hexanoate (n-C6:0) [periplasm]
   Genes: WP_043892667.1

140. Hypoxanthine transport via diffusion (extracellular to periplasm) (HYXNtex)
   Hypoxanthine [extracellular space] <-> Hypoxanthine [periplasm]
   Genes: WP_043892667.1

141. L-idonate transport via diffusion (extracellular to periplasm) (IDONtex)
   L-Idonate [extracellular space] <-> L-Idonate [periplasm]
   Genes: WP_043892667.1

142. L-isoleucine transport via diffusion (extracellular to periplasm) (ILEtex)
   L-Isoleucine [extracellular space] <-> L-Isoleucine [periplasm]
   Genes: WP_043892667.1

143. Indole transport via diffusion (extracellular to periplasm) (INDOLEtex)
   Indole [extracellular space] <-> Indole [periplasm]
   Genes: WP_043892667.1

144. Inositol transport via diffusion (extracellular to periplasm) (INSTtex)
   Myo-Inositol [extracellular space] <-> Myo-Inositol [periplasm]
   Genes: WP_043892667.1

145. Isethionate transport via diffusion (extracellular to periplasm) (ISETACtex)
   Isethionic acid [extracellular space] <-> Isethionic acid [periplasm]
   Genes: WP_043892667.1

146. Potassium transport via diffusion (extracellular to periplasm) (Ktex)
   Potassium [extracellular space] <-> Potassium [periplasm]
   Genes: WP_043892667.1

147. L-alanyl-D-glutamate transport via diffusion (extracellular to periplasm) (LALADGLUtex)
   L-alanine-D-glutamate [extracellular space] <-> L-alanine-D-glutamate [periplasm]
   Genes: WP_043892667.1

148. L-alanyl-L-glutamate transport via diffusion (extracellular to periplasm) (LALALGLUtex)
   L-alanine-L-glutamate [extracellular space] <-> L-alanine-L-glutamate [periplasm]
   Genes: WP_043892667.1

149. Lactose transport via diffusion (extracellular to periplasm) (LCTStex)
   Lactose [extracellular space] <-> Lactose [periplasm]
   Genes: WP_043892667.1

150. L-leucine transport via diffusion (extracellular to periplasm) (LEUtex)
   L-Leucine [extracellular space] <-> L-Leucine [periplasm]
   Genes: WP_043892667.1

151. Lipoate transport via diffusion (extracellular to periplasm) (LIPOtex)
   Lipoate [extracellular space] <-> Lipoate [periplasm]
   Genes: WP_043892667.1

152. L-lactate transport via diffusion (extracellular to periplasm) (L_LACtex)
   L-Lactate [extracellular space] <-> L-Lactate [periplasm]
   Genes: WP_043892667.1

153. L-lysine transport via diffusion (extracellular to periplasm) (LYStex)
   L-Lysine [extracellular space] <-> L-Lysine [periplasm]
   Genes: WP_043892667.1

154. D-Malate transport via diffusion (extracellular to periplasm) (MALDtex)
   D-Malate [extracellular space] <-> D-Malate [periplasm]
   Genes: WP_043892667.1

155. Malate transport via diffusion (extracellular to periplasm) (MALtex)
   L-Malate [extracellular space] <-> L-Malate [periplasm]
   Genes: WP_043892667.1

156. 2-O-alpha-mannosyl-D-glycerate transport via diffusion (extracellular to periplasm) (MANGLYCtex)
   2(alpha-D-Mannosyl)-D-glycerate [extracellular space] <-> 2(alpha-D-Mannosyl)-D-glycerate [periplasm]
   Genes: WP_043892667.1

157. D-mannose transport via diffusion (extracellular to periplasm) (MANtex)
   D-Mannose [extracellular space] <-> D-Mannose [periplasm]
   Genes: WP_043892667.1

158. Melibiose transport via diffusion (extracellular to periplasm) (MELIBtex)
   Melibiose [extracellular space] <-> Melibiose [periplasm]
   Genes: WP_043892667.1

159. Methanol transport via diffusion (extracellular to periplasm) (MEOHtex)
   Methanol [extracellular space] <-> Methanol [periplasm]
   Genes: WP_043892667.1

160. L-methionine S-oxide diffusion (extracellular) (METSOX1tex)
   L-Methionine Sulfoxide [extracellular space] <-> L-Methionine Sulfoxide [periplasm]
   Genes: WP_043892667.1

161. L-methionine R-oxide diffusion (extracellular) (METSOX2tex)
   L-methionine-R-sulfoxide [extracellular space] <-> L-methionine-R-sulfoxide [periplasm]
   Genes: WP_043892667.1

162. L-methionine transport via diffusion (extracellular to periplasm) (METtex)
   L-Methionine [extracellular space] <-> L-Methionine [periplasm]
   Genes: WP_043892667.1

163. Magnesium (Mg+2) transport via diffusion (extracellular to periplasm) (MG2tex)
   Magnesium [extracellular space] <-> Magnesium [periplasm]
   Genes: WP_043892667.1

164. Minocycline transport via diffusion (extracellular to periplasm) (MINCYCtex)
   Minocycline [extracellular space] <-> Minocycline [periplasm]
   Genes: WP_043892667.1

165. Mannitol transport via diffusion (extracellular to periplasm) (MNLtex)
   D-Mannitol [extracellular space] <-> D-Mannitol [periplasm]
   Genes: WP_043892667.1

166. Manganese (Mn+2) transport via diffusion (extracellular to periplasm) (MNtex)
   Mn2+ [extracellular space] <-> Mn2+ [periplasm]
   Genes: WP_043892667.1

167. Molybdate transport via diffusion (extracellular to periplasm) (MOBDtex)
   Molybdate [extracellular space] <-> Molybdate [periplasm]
   Genes: WP_043892667.1

168. Nitrious oxide transport via diffusion (extracellular to periplasm) (N2Otex)
   Nitrous oxide [extracellular space] <-> Nitrous oxide [periplasm]
   Genes: WP_043892667.1

169. Nicotinic acid transport via diffusion (extracellular to periplasm) (NACtex)
   Nicotinate [extracellular space] <-> Nicotinate [periplasm]
   Genes: WP_043892667.1

170. Sodium transport via diffusion (extracellular to periplasm) (NAtex)
   Sodium [extracellular space] <-> Sodium [periplasm]
   Genes: WP_043892667.1

171. Ammonia transport via diffusion (extracellular to periplasm) (NH4tex)
   Ammonium [extracellular space] <-> Ammonium [periplasm]
   Genes: WP_043892667.1 (can also be spontaneous)

172. Nickel transport via diffusion (extracellular to periplasm) (NI2tex)
   Nickel [extracellular space] <-> Nickel [periplasm]
   Genes: WP_043892667.1

173. NMN transport via diffusion (extracellular to periplasm) (NMNtex)
   NMN [extracellular space] <-> NMN [periplasm]
   Genes: WP_043892667.1

174. Nitrite transport via diffusion (extracellular to periplasm) (NO2tex)
   Nitrite [extracellular space] <-> Nitrite [periplasm]
   Genes: WP_043892667.1

175. Nitrate transport via diffusion (extracellular to periplasm) (NO3tex)
   Nitrate [extracellular space] <-> Nitrate [periplasm]
   Genes: WP_043892667.1

176. Nitric oxide transport via diffusion (extracellular to periplasm) (NOtex)
   Nitric oxide [extracellular space] <-> Nitric oxide [periplasm]
   Genes: WP_043892667.1

177. Oxygen transport via diffusion (extracellular to periplasm) (O2tex)
   O2 [extracellular space] <-> O2 [periplasm]
   Genes: WP_043892667.1

178. Oxaloacetate transport via diffusion extracellular to periplasm (OAAtex), EC 5.3.2.2
   Oxaloacetate [extracellular space] <-> Oxaloacetate [periplasm]
   Genes: WP_043892667.1

179. Octanoate transport via diffusion (extracellular to periplasm) (OCTAtex)
   Octanoate (n-C8:0) [extracellular space] <-> Octanoate (n-C8:0) [periplasm]
   Genes: WP_043892667.1

180. Ornithine transport via diffusion (extracellular to periplasm) (ORNtex)
   Ornithine [extracellular space] <-> Ornithine [periplasm]
   Genes: WP_043892667.1

181. Orotate transport via diffusion (extracellular to periplasm) (OROTtex)
   Orotate [extracellular space] <-> Orotate [periplasm]
   Genes: WP_043892667.1

182. Phenethylacetaldehyde transport via diffusion (extracellular to periplasm) (PACALDtex)
   Phenylacetaldehyde [extracellular space] <-> Phenylacetaldehyde [periplasm]
   Genes: WP_043892667.1

183. L-phenylalanine transport via diffusion (extracellular to periplasm) (PHEtex)
   L-Phenylalanine [extracellular space] <-> L-Phenylalanine [periplasm]
   Genes: WP_043892667.1

184. Phosphate transport via diffusion (extracellular to periplasm) (PItex)
   Phosphate [extracellular space] <-> Phosphate [periplasm]
   Genes: WP_043892667.1

185. Pantothenate transport via diffusion (extracellular to periplasm) (PNTOtex)
   (R)-Pantothenate [extracellular space] <-> (R)-Pantothenate [periplasm]
   Genes: WP_043892667.1

186. Propanal transport via diffusion (extracellular to periplasm) (PPALtex)
   Propanal [extracellular space] <-> Propanal [periplasm]
   Genes: WP_043892667.1

187. Propionate transport via diffusion (PPAtex)
   Propionate (n-C3:0) [extracellular space] <-> Propionate (n-C3:0) [periplasm]
   Genes: WP_043892667.1

188. 3-phenylpropionate transport via diffusion (extracellular to periplasm) (PPPNtex)
   Phenylpropanoate [extracellular space] <-> Phenylpropanoate [periplasm]
   Genes: WP_043892667.1

189. Phosphonate transport via diffusion (extracellular to periplasm) (PPTtex)
   Phosphonate [extracellular space] <-> Phosphonate [periplasm]
   Genes: WP_043892667.1

190. L-Prolinylglycine transport via diffusion (extracellular to periplasm) (PROGLYtex)
   L-Prolinylglycine [extracellular space] <-> L-Prolinylglycine [periplasm]
   Genes: WP_043892667.1

191. L-proline transport via diffusion (extracellular to periplasm) (PROtex)
   L-Proline [extracellular space] <-> L-Proline [periplasm]
   Genes: WP_043892667.1

192. Putrescine transport via diffusion (extracellular to periplasm) (PTRCtex)
   Putrescine [extracellular space] <-> Putrescine [periplasm]
   Genes: WP_043892667.1

193. Pyridoxamine transport via diffusion (extracellular) (PYDAMtex)
   Pyridoxamine [extracellular space] <-> Pyridoxamine [periplasm]
   Genes: WP_043892667.1

194. Pyruvate transport via diffusion (extracellular to periplasm) (PYRtex)
   Pyruvate [extracellular space] <-> Pyruvate [periplasm]
   Genes: WP_043892667.1

195. Quinate transport via diffusion (extracellular to periplasm) (QUIN2tex)
   Quinate [extracellular space] <-> Quinate [periplasm]
   Genes: WP_043892667.1

196. Raffinose transport transport via diffusion extracellular to periplasm (RAFFtex)
   Raffinose [extracellular space] <-> Raffinose [periplasm]
   Genes: WP_008915727.1 or WP_043892667.1

197. Ribose transport via diffusion (extracellular to periplasm) (RIBtex)
   D-Ribose [extracellular space] <-> D-Ribose [periplasm]
   Genes: WP_043892667.1

198. D-sorbitol transport via diffusion (extracellular to periplasm) (SBTtex)
   D-Sorbitol [extracellular space] <-> D-Sorbitol [periplasm]
   Genes: WP_043892667.1

199. L-serine transport via diffusion (extracellular to periplasm) (SERtex)
   L-Serine [extracellular space] <-> L-Serine [periplasm]
   Genes: WP_043892667.1

200. Shikimate transport via diffusion (extracellular to periplasm) (SKMtex)
   Shikimate [extracellular space] <-> Shikimate [periplasm]
   Genes: WP_043892667.1

201. Sulfite transport via diffusion (extracellular to periplasm) (SO3tex)
   Sulfite [extracellular space] <-> Sulfite [periplasm]
   Genes: WP_043892667.1

202. Sulfate transport via diffusion (extracellular to periplasm) (SO4tex)
   Sulfate [extracellular space] <-> Sulfate [periplasm]
   Genes: WP_043892667.1

203. Spermidine transport via diffusion (extracellular to periplasm) (SPMDtex)
   Spermidine [extracellular space] <-> Spermidine [periplasm]
   Genes: WP_043892667.1

204. Succinate transport via diffusion (extracellular to periplasm) (SUCCtex)
   Succinate [extracellular space] <-> Succinate [periplasm]
   Genes: WP_043892667.1

205. Sucrose transport transport via diffusion (extracellular to periplasm) (SUCRtex)
   Sucrose [extracellular space] <-> Sucrose [periplasm]
   Genes: WP_043892667.1

206. Sucrose transport via permease (SUCtpp)
   Sucrose [periplasm] -> Sucrose [cytosol]
   Genes: WP_008915954.1 or WP_008915955.1

207. Sulfoaceate transport via diffusion (extracellular to periplasm) (SULFACtex)
   Sulfoacetate [extracellular space] <-> Sulfoacetate [periplasm]
   Genes: WP_043892667.1

208. D-tartrate transport via diffusion (extracellular to periplasm) (TARTRDtex)
   D-tartrate [extracellular space] <-> D-tartrate [periplasm]
   Genes: WP_043892667.1

209. Tartrate transport via diffusion (extracellular to periplasm) (TARTRtex)
   L-tartrate [extracellular space] <-> L-tartrate [periplasm]
   Genes: WP_043892667.1

210. Taurine transport via diffusion (extracellular to periplasm) (TAURtex)
   Taurine [extracellular space] <-> Taurine [periplasm]
   Genes: WP_043892667.1

211. Thiocyanate transport via diffusion (extracellular to periplasm) (TCYNTtex)
   Thiocyanate [extracellular space] <-> Thiocyanate [periplasm]
   Genes: WP_043892667.1

212. Tetrathionate transport via diffusion extracellular to periplasm (TETtex)
   Tetrathionate [extracellular space] <-> Tetrathionate [periplasm]
   Genes: WP_043892667.1

213. Thymidine transport via diffusion (extracellular to periplasm) (THMDtex)
   Thymidine [extracellular space] <-> Thymidine [periplasm]
   Genes: WP_043892667.1

214. Thiamine transport via diffusion (extracellular to periplasm) (THMtex)
   Thiamin [extracellular space] <-> Thiamin [periplasm]
   Genes: WP_043892667.1

215. L-threonine transport via diffusion (extracellular to periplasm) (THRtex)
   L-Threonine [extracellular space] <-> L-Threonine [periplasm]
   Genes: WP_043892667.1

216. Thymine transport via diffusion (extracellular to periplasm) (THYMtex)
   Thymine [extracellular space] <-> Thymine [periplasm]
   Genes: WP_043892667.1

217. Trimethylamine N-oxide transport via diffusion (extracellular to periplasm) (TMAOtex)
   Trimethylamine N-oxide [extracellular space] <-> Trimethylamine N-oxide [periplasm]
   Genes: WP_043892667.1

218. Trimethylamine transport via diffusion (extracellular to periplasm) (TMAtex)
   Trimethylamine [extracellular space] <-> Trimethylamine [periplasm]
   Genes: WP_043892667.1

219. Trehalose transport via diffusion (extracellular to periplasm) (TREtex)
   Trehalose [extracellular space] <-> Trehalose [periplasm]
   Genes: WP_043892667.1

220. L-tryptophan transport via diffusion (extracellular to periplasm) (TRPtex)
   L-Tryptophan [extracellular space] <-> L-Tryptophan [periplasm]
   Genes: WP_043892667.1

221. Thiosulfate transport via diffusion (extracellular to periplasm) (TSULtex)
   Thiosulfate [extracellular space] <-> Thiosulfate [periplasm]
   Genes: WP_043892667.1

222. Tetracycline transport via diffusion (extracellular to periplasm) (TTRCYCtex)
   Tetracycline [extracellular space] <-> Tetracycline [periplasm]
   Genes: WP_043892667.1

223. Tyramine transport via diffusion (extracellular to periplasm) (TYMtex)
   Tyramine [extracellular space] <-> Tyramine [periplasm]
   Genes: WP_043892667.1

224. L-tyrosine transport via diffusion (extracellular to periplasm) (TYRtex)
   L-Tyrosine [extracellular space] <-> L-Tyrosine [periplasm]
   Genes: WP_043892667.1

225. UDP-N-acetyl-D-glucosamine transport via diffusion (extracellular to periplasm) (UACGAMtex)
   UDP-N-acetyl-D-glucosamine [extracellular space] <-> UDP-N-acetyl-D-glucosamine [periplasm]
   Genes: WP_043892667.1

226. UDPgalactose transport via diffusion (extracellular to periplasm) (UDPGALtex)
   UDPgalactose [extracellular space] <-> UDPgalactose [periplasm]
   Genes: WP_043892667.1

227. UDP-D-glucuronate transport via diffusion (extracellular to periplasm) (UDPGLCURtex)
   UDP-D-glucuronate [extracellular space] <-> UDP-D-glucuronate [periplasm]
   Genes: WP_043892667.1

228. UDPglucose transport via diffusion (extracellular to periplasm) (UDPGtex)
   UDPglucose [extracellular space] <-> UDPglucose [periplasm]
   Genes: WP_043892667.1

229. UMP transport via diffusion (extracellular to periplasm) (UMPtex)
   UMP [extracellular space] <-> UMP [periplasm]
   Genes: WP_043892667.1

230. Uracil transport via diffusion (extracellular to periplasm) (URAtex)
   Uracil [extracellular space] <-> Uracil [periplasm]
   Genes: WP_043892667.1

231. Urea transport via diffusion (extracellular to periplasm) (UREAtex)
   Urea [extracellular space] <-> Urea [periplasm]
   Genes: WP_008916640.1 or WP_043892667.1

232. L-valine transport via diffusion (extracellular to periplasm) (VALtex)
   L-Valine [extracellular space] <-> L-Valine [periplasm]
   Genes: WP_043892667.1

233. Xanthine transport via diffusion (extracellular to periplasm) (XANtex)
   Xanthine [extracellular space] <-> Xanthine [periplasm]
   Genes: WP_043892667.1

234. XMP transport via diffusion (extracellular to periplasm) (XMPtex)
   Xanthosine 5'-phosphate [extracellular space] <-> Xanthosine 5'-phosphate [periplasm]
   Genes: WP_043892667.1

235. Xanthosine transport via diffusion (extracellular to periplasm) (XTSNtex)
   Xanthosine [extracellular space] <-> Xanthosine [periplasm]
   Genes: WP_043892667.1

236. D-xylose transport via diffusion (extracellular to periplasm) (XYLtex)
   D-Xylose [extracellular space] <-> D-Xylose [periplasm]
   Genes: WP_043892667.1

237. Zinc (Zn+2) transport via diffusion (extracellular to periplasm) (Zn2tex)
   Zinc [extracellular space] <-> Zinc [periplasm]
   Genes: WP_043892667.1